De Novo Triacylglycerol Biosynthesis TG(14:0/20:4(5Z,8Z,11Z,14Z)/20:4(5Z,8Z,11Z,14Z)) (SMP0064259, PW065269)

Organism: Mus musculus
Category: Metabolite Pathway / Metabolic
Propagated by homology from SMP0016670

Reactions and transport:
1. NADH + Dihydroxyacetone phosphate + Hydrogen Ion => NAD + Glycerol 3-phosphate; catalyst: Glycerol-3-phosphate dehydrogenase [NAD(+)], cytoplasmic (Gpd1)
2. Tetradecanoyl-CoA + Glycerol 3-phosphate => Coenzyme A + LPA(14:0/0:0); catalyst: Glycerol-3-phosphate acyltransferase 1, mitochondrial (Gpam)
3. Transport: LPA(14:0/0:0) [Mitochondrial Outer Membrane] => LPA(14:0/0:0) [Endoplasmic Reticulum Membrane]
4. Arachidonyl-CoA + LPA(14:0/0:0) => Coenzyme A + PA(14:0/20:4(5Z,8Z,11Z,14Z)); catalyst: 1-acyl-sn-glycerol-3-phosphate acyltransferase beta (Agpat2)
5. PA(14:0/20:4(5Z,8Z,11Z,14Z)) + Water => DG(14:0/20:4(5Z,8Z,11Z,14Z)/0:0) + Phosphate; catalyst: Phosphatidate phosphatase LPIN1 (Lpin1)
6. DG(14:0/20:4(5Z,8Z,11Z,14Z)/0:0) + Arachidonyl-CoA => Coenzyme A + TG(14:0/20:4(5Z,8Z,11Z,14Z)/20:4(5Z,8Z,11Z,14Z)); catalyst: Diacylglycerol O-acyltransferase 1 (Dgat1)

Linked pathways:
Glycolysis via Dihydroxyacetone phosphate

Proteins:
Diacylglycerol O-acyltransferase 1 (Dgat1, Q9Z2A7); Glycerol-3-phosphate acyltransferase 1, mitochondrial (Gpam, Q61586); Phosphatidate phosphatase LPIN1 (Lpin1, Q91ZP3); 1-acyl-sn-glycerol-3-phosphate acyltransferase beta (Agpat2, Q8K3K7); Glycerol-3-phosphate dehydrogenase [NAD(+)], cytoplasmic (Gpd1, P13707)

Metabolites:
Arachidonyl-CoA; Coenzyme A; DG(14:0/20:4(5Z,8Z,11Z,14Z)/0:0); Dihydroxyacetone phosphate; Glycerol 3-phosphate; Hydrogen Ion; LPA(14:0/0:0); NAD; NADH; PA(14:0/20:4(5Z,8Z,11Z,14Z)); Phosphate; TG(14:0/20:4(5Z,8Z,11Z,14Z)/20:4(5Z,8Z,11Z,14Z)); Tetradecanoyl-CoA; Water

Description:
A triglyceride (TG, triacylglycerol, TAG, or triacylglyceride) is an ester derived from glycerol and three fatty acids. Triglycerides are the main constituents of body fat in humans and other animals, as well as vegetable fat. They are also present in the blood to enable the bidirectional transference of adipose fat and blood glucose from the liver, and are a major component of human skin oils (Wikipedia). De novo biosynthesis of triglycerides is also known as the phosphatidic acid pathway, and it is mainly associated with the liver and adipose tissue. All membrane-localized enzymes are coloured dark green in the image. First, dihydroxyacetone phosphate (or glycerone phosphate) from glycolysis is used by the cytosolic enzyme glycerol-3-phosphate dehydrogenase [NAD(+)] to synthesize sn-glycerol 3-phosphate. Second, the mitochondrial outer membrane enzyme glycerol-3-phosphate acyltransferase esterifies an acyl-group to the sn-1 position of sn-glycerol 3-phosphate to form 1-acyl-sn-glycerol 3-phosphate (lysophosphatidic acid or LPA). The next three steps are localized to the endoplasmic reticulum membrane. The enzyme 1-acyl-sn-glycerol-3-phosphate acyltransferase converts LPA into phosphatidic acid (1,2-diacyl-sn-glycerol 3-phosphate) by esterifying an acyl-group to the sn-2 position of the glycerol backbone. Next, magnesium-dependent phosphatidate phosphatase catalyzes the conversion of phosphatidic acid into diacylglycerol. Last, the enzyme diacylglycerol O-acyltransferase synthesizes triacylglycerol from diacylglycerol and a fatty acyl-CoA.

References:
PMID 8944226, PMID 3027100, PMID 3755721, PMID 3015943, PMID 11792863, PMID 11138012, PMID 16141072